One subsystem of UO_31 (SysBioChalmers/EnzymeConstrained_humanModels), a genome-scale metabolic model of Homo sapiens: 48 reactions and 24 genes.

reaction | equation | compartment | EC | gene rule | PMID
HMR_1437 | acetoacetyl-CoA + acetyl-CoA + H2O -> CoA + H+ + HMG-CoA | cytosol | 2.3.3.10 | HMGCS1 | 7913309, 11087424, 11108725, 1358203, 7893153
HMR_1451 | (R)-5-diphosphomevalonate + ATP -> ADP + CO2 + isopentenyl-pPP + Pi | cytosol | 4.1.1.33 | MVD | 8626466, 11108725, 12121718, 12520181, 12736493, 12913254, 14972328, 15467276, 17180682, 9375384
HMR_1457 | dimethylallyl-PP + isopentenyl-pPP -> geranyl-PP + PPi | cytosol | 2.5.1.1, 2.5.1.10, 2.5.1.29 | GGPS1 or FDPS | 10026212, 9741684, 16684881, 11108725, 12121718, 17180682, 7295734, 8119922, 8188698
HMR_1460 | geranyl-PP + isopentenyl-pPP -> farnesyl-PP + PPi | cytosol | 2.5.1.1, 2.5.1.10, 2.5.1.29 | GGPS1 or FDPS | 10026212, 9741684, 16684881, 11108725, 12121718, 17180682, 7295734, 8119922, 8188698
HMR_1570 | H+ + NADPH + zymosterol -> cholestenol + NADP+ | cytosol | 1.3.1.72 | DHCR24 | 12162789, 9291139, 9638657
HMR_1577 | HMG-CoA -> acetoacetate + acetyl-CoA | mitochondria | 4.1.3.4 | HMGCL | 8440722, 164460
HMR_1576 | acetoacetate + ATP + CoA -> acetoacetyl-CoA + AMP + PPi | mitochondria | 6.2.1.16 | AACS | 4073493
HMR_3105 | acetoacetyl-CoA + CoA <-> 2 acetyl-CoA | peroxisome | 2.3.1.9 | ACAT2 | 10064897, 10806397, 1121274, 11330060, 15733928, 1679347, 16927236, 17236799, 1735445, 1979337, 3194209, 6131897, 6378901, 7911016, 8241273
HMR_4630 | 2 H+ + HMG-CoA + 2 NADPH -> (R)-mevalonate + CoA + 2 NADP+ | peroxisome | 1.1.1.34 | HMGCR | 10698924, 11108725, 12454262, 3745272, 3883347
Mevalonate Kinase (ATP) | (R)-mevalonate + ATP -> ADP + H+ + (R)-5-phosphomevalonate | peroxisome | 2.7.1.36 | MVK | 11111079
Phosphomevalonate Kinase | ATP + (R)-5-phosphomevalonate -> ADP + (R)-5-diphosphomevalonate | peroxisome | 2.7.4.2 | PMVK | 11111079
Diphosphomevalonate Decarboxylase | ATP + (R)-5-diphosphomevalonate -> ADP + CO2 + isopentenyl-pPP + Pi | peroxisome | 4.1.1.33 | MVD | 8188698
Dimethylallyltranstransferase | isopentenyl-pPP + dimethylallyl-PP -> PPi + geranyl-PP | peroxisome | 2.5.1.1 | FDPS | 8188698
Geranyltranstransferase | isopentenyl-pPP + geranyl-PP -> PPi + farnesyl-PP | peroxisome | 2.5.1.10 | FDPS | 8188698
Isopentenyl-Diphosphate D-Isomerase | isopentenyl-pPP <-> dimethylallyl-PP | peroxisome | 5.3.3.2 | IDI1 | 11111079
Hydroxymethylglutaryl Coenzyme A Lyase | HMG-CoA -> acetyl-CoA + acetoacetate | peroxisome | 4.1.3.4 | HMGCL | 11111079
Squalene Synthase | H+ + NADPH + 2 farnesyl-PP -> NADP+ + 2 PPi + squalene | endoplasmic reticulum | 2.5.1.21 | FDFT1 | 1318747
Squalene Epoxidase, Endoplasmic Reticular (NADP) | H+ + NADPH + O2 + squalene -> H2O + NADP+ + squalene 2,3-oxide | endoplasmic reticulum | 1.14.99.7 | SQLE | 1964954
Lanosterol Synthase | squalene 2,3-oxide -> lanosterol | endoplasmic reticulum | 5.4.99.7 | LSS | 17925399, 17925400, 18830876, 18830877
Lanosterol, NADPH:Oxygen Oxidoreductase (14-Methyl Cleaving) | 2 H+ + 3 NADPH + 3 O2 + lanosterol -> formate + 4 H2O + 3 NADP+ + 4,4-dimethyl-5alpha-cholesta-8,14,24-trien-3beta-ol | endoplasmic reticulum | 1.14.13.70 | CYP51A1 | 11969204, 7946524
C-14 Sterol Reductase | H+ + NADPH + 4,4-dimethyl-5alpha-cholesta-8,14,24-trien-3beta-ol -> NADP+ + 14-demethyllanosterol | endoplasmic reticulum | 1.3.1.70 | TM7SF2 | 16784888
C-4 Sterol Methyl Oxidase (4, 4-Dimethylzymosterol) | 3 H+ + 3 NADPH + 3 O2 + 14-demethyllanosterol -> 4 H2O + 3 NADP+ + 4alpha-carboxy-4beta-methyl-5alpha-cholesta-8,24-dien-3beta-ol | endoplasmic reticulum | 4.2.1.17 | MSMO1 | -
C-3 Sterol Dehydrogenase (4-Methylzymosterol) | NADP+ + 4alpha-carboxy-4beta-methyl-5alpha-cholesta-8,24-dien-3beta-ol -> CO2 + H+ + NADPH + 3-keto-4-methylzymosterol | endoplasmic reticulum | - | NSDHL | 10710235, 14506130
C-4 Methyl Sterol Oxidase | NADP+ + O2 + 3-keto-4-methylzymosterol -> CO2 + H+ + NADPH + Zymosterol Intermediate 2 | endoplasmic reticulum | - | NSDHL | -
C-3 Sterol Keto Reductase (Zymosterol) | H+ + NADPH + Zymosterol Intermediate 2 -> NADP+ + zymosterol | endoplasmic reticulum | 4.2.1.17 | HSD17B4 | 12829805
3-Beta-Hydroxysteroid-Delta (8), Delta (7)-Isomerase | zymosterol -> 5alpha-cholesta-7,24-dien-3beta-ol | endoplasmic reticulum | 5.3.3.5 | EBP | 10391219
Lathosterol Oxidase | H+ + NADPH + O2 + 5alpha-cholesta-7,24-dien-3beta-ol -> 2 H2O + NADP+ + 7-dehydrodesmosterol | endoplasmic reticulum | 1.3.3.2 | SC5D | 10344195
7-Dehydrocholesterol Reductase | H+ + NADPH + 7-dehydrodesmosterol -> NADP+ + desmosterol | endoplasmic reticulum | 1.3.1.21 | DHCR7 | 9465114
24-Dehydrocholesterol Reductase [Precursor] | FADH2 + desmosterol -> cholesterol + FAD | endoplasmic reticulum | 2.3.1.42 | DHCR24 | 17984220, 19520779, 19520780
Desmosterol Reductase | H+ + NADPH + desmosterol -> cholesterol + NADP+ | endoplasmic reticulum | - | DHCR24 | 17015489, 18216769, 6833883, 11229876
Lanosterol D24-Reductase | NADP+ + lathosterol <-> H+ + NADPH + 5alpha-cholesta-7,24-dien-3beta-ol | endoplasmic reticulum | 1.3.1.72 | DHCR24 | 7946524
Delta24-Sterol Reductase | H+ + NADPH + zymosterol <-> NADP+ + cholestenol | endoplasmic reticulum | 1.3.1.72 | DHCR24 | 12162789, 9291139, 9638657
3-Beta-Hydroxysteroid-Delta (8), Delta (7)-Isomerase | cholestenol -> lathosterol | endoplasmic reticulum | 5.3.3.5 | EBP | 10391219
Lathosterol Oxidase | H+ + NADPH + O2 + lathosterol -> 2 H2O + NADP+ + provitamin D3 | endoplasmic reticulum | 1.3.3.2 | SC5D | 10344195
7-Dehydrocholesterol Reductase | H+ + NADPH + provitamin D3 -> cholesterol + NADP+ | endoplasmic reticulum | 1.3.1.21 | DHCR7 | 15670717
5Alpha-Cholest-7-En-3Beta-Ol Delta7-Delta8-Isomerase | lathosterol <-> cholestenol | endoplasmic reticulum | 5.3.3.5 | EBP | 12133002, 4475632, 5810070
C-4 Methyl Sterol Oxidase | NAD+ + O2 + 3-keto-4-methylzymosterol -> CO2 + H+ + NADH + Zymosterol Intermediate 2 | endoplasmic reticulum | - | MSMO1 or NSDHL | -
C-3 Sterol Dehydrogenase (4-Methylzymosterol) | NAD+ + 4alpha-carboxy-4beta-methyl-5alpha-cholesta-8,24-dien-3beta-ol -> CO2 + H+ + NADH + 3-keto-4-methylzymosterol | endoplasmic reticulum | 5.3.3.1 | NSDHL | 12829805
4, 4-Dimethyl-5A-Cholesta-8, 24-Dien-3B-Ol:NADP+ D14-Oxidoreductase | NADP+ + 14-demethyllanosterol <-> H+ + NADPH + 4,4-dimethyl-5alpha-cholesta-8,14,24-trien-3beta-ol | endoplasmic reticulum | 1.3.1.70 | TM7SF2 | 11969204, 7946524
Presqualene Diphosphate:Farnesyl-Diphosphate Farnesyltransferase | H+ + NADPH + presqualene-PP <-> NADP+ + PPi + squalene | endoplasmic reticulum | 2.5.1.21 | FDFT1 | 10449533, 1527001, 7864626, 8509416
Farnesyl-Diphosphate:Farnesyl-Diphosphate Farnesyltransferase | 2 farnesyl-PP <-> PPi + presqualene-PP | endoplasmic reticulum | 2.5.1.21 | FDFT1 | 11108725, 1527001, 17180682, 7864626, 8509416
Delta14-Sterol Reductase | H+ + NADPH + 4,4-Dimethylcholesta-8(9),14-Dien-3Beta-Ol <-> 4,4-dimethyl-5alpha-cholesta-8-en-3-beta-ol + NADP+ | cytosol | 1.3.1.70 | TM7SF2 | 11111101
Hydrolysis of 1-Gamma-Linolenoyl-Cholesterol, Cholesterol-Ester (18:3, Delta 6, 9, 12) | H2O + 1-Gamma-Linolenoyl-Cholesterol, Cholesterol-Ester (18:3, Delta 6, 9, 12) -> cholesterol + gamma-linolenate + H+ | lysosome | 3.1.1.13 | LIPA | 377822
Hydrolysis of 1-Linoleoyl-Cholesterol, Cholesterol-Ester (18:2, Delta 9, 12) | H2O + 1-Linoleoyl-Cholesterol, Cholesterol-Ester (18:2, Delta 9, 12) -> cholesterol + H+ + linoleate | lysosome | 3.1.1.13 | LIPA | 377822
Hydrolysis of 1-Vaccenoyl-Cholesterol, Cholesterol-Ester (18:1, Delta 11) | H2O + 1-Vaccenoyl-Cholesterol, Cholesterol-Ester (18:1, Delta 11) -> cholesterol + cis-vaccenic acid + H+ | lysosome | 3.1.1.13 | LIPA | 377822
Hydrolysis of 1-Timnodnoyl-Cholesterol, Cholesterol-Ester (20:5, Delta 5, 8, 11, 14, 17) | H2O + 1-Timnodnoyl-Cholesterol, Cholesterol-Ester (20:5, Delta 5,8,11,14,17) -> cholesterol + EPA + H+ | lysosome | 3.1.1.13 | LIPA | 377822
Hydrolysis of Cholesteryl Arachidonate, Cholesterol-Ester (20:4, Delta 5, 8, 11, 14) | H2O + Cholesteryl Arachidonate, Cholesterol-Ester (20:4, Delta 5,8,11,14) -> arachidonate + cholesterol + H+ | lysosome | 3.1.1.13 | LIPA | 377822
Hydrolysis of Cholesteryl Docosahexanoate, Cholesterol-Ester (22:6, Delta 4, 7, 10, 13, 16, 19) | H2O + Cholesteryl Docosahexanoate, Cholesterol-Ester (22:6, Delta 4,7,10,13,16,19) -> cholesterol + DHA + H+ | lysosome | 3.1.1.13 | LIPA | 377822

Genes: HMGCS1, MVD, GGPS1, FDPS, DHCR24, AACS, HMGCL, ACAT2, HMGCR, TM7SF2, NSDHL, HSD17B4, MSMO1, DHCR7, EBP, IDI1, LSS, SC5D, MVK, PMVK, SQLE, FDFT1, CYP51A1, LIPA

Subsystem: Cholesterol metabolism